Biotin metabolism - Vibrio sp. sp1
KEGG pathway vip00780
Organism: Vibrio sp. sp1 (Prokaryotes > Bacteria > other Gammaproteobacteria > Vibrio)
The steps and any description are KEGG's general ones. This genome's genes are matched to them by orthology.
Class: Metabolism > Metabolism of cofactors and vitamins

Biotin (vitamin H or vitamin B7) is the essential cofactor of biotin-dependent carboxylases, such as pyruvate carboxylase and acetyl-CoA carboxylase. Mammals cannot synthesize biotin, while in bacteria, fungi, and plants it is synthesized from pimelate thioester through different pathways. In E. coli and many organisms, pimelate thioester is derived from malonyl-ACP. The pathway starts with the methylation to malonyl-ACP methyl ester, followed by the fatty acid chain elongation cycle to form pimeloyl-ACP methyl ester, which is then demethylated to form pimeloyl-ACP. Pimeloyl-ACP is converted to biotin through the final four steps in the biotin bicyclic ring assembly, which are conserved among biotin-producing organisms. In B. subtilis, biotin is derived from pimeloyl-ACP formed by oxidative cleavage of long-chain acyl-ACPs. Some bacteria synthesize biotin from pimeloyl-CoA derived from pimelate. Biotin is covalently attached to biotin-dependent carboxylase by biotin protein ligase, also known as holocarboxylase synthase in mammals, to form an active holocarboxylase. After degradation of the biotinylated carboxylase into biocytin, it is further degraded by biotinidase to release free biotin, which is recycled in holocarboxylase synthesis. Biotin is catabolized by beta-oxidation of the valeric acid side chain or oxidation of sulfur in the heterocyclic ring.

Biotin biosynthesis, pimeloyl-ACP/CoA => biotin (module M00123, complete in this genome):
1) Pimeloyl-[acyl-carrier protein] => 8-Amino-7-oxononanoate. Pimeloyl-[acyl-carrier protein] + L-Alanine <=> 8-Amino-7-oxononanoate + Acyl-carrier protein + CO2 (R10124, EC 2.3.1.47). Catalysed by 8-amino-7-oxononanoate synthase: bioF (H9L11_12520).
2) New starting compound: Pimeloyl-CoA => 8-Amino-7-oxononanoate. Pimeloyl-CoA + L-Alanine <=> 8-Amino-7-oxononanoate + CoA + CO2 (R03210, EC 2.3.1.47). Catalysed by 8-amino-7-oxononanoate synthase: bioF.
3) 8-Amino-7-oxononanoate => 7,8-Diaminononanoate. S-Adenosyl-L-methionine + 8-Amino-7-oxononanoate <=> S-Adenosyl-4-methylthio-2-oxobutanoate + 7,8-Diaminononanoate (R03231, EC 2.6.1.62). Catalysed by adenosylmethionine---8-amino-7-oxononanoate aminotransferase: bioA (H9L11_12510).
4) 7,8-Diaminononanoate => Dethiobiotin. ATP + 7,8-Diaminononanoate + CO2 <=> ADP + Orthophosphate + Dethiobiotin (R03182, EC 6.3.3.3). Catalysed by dethiobiotin synthetase: bioD (H9L11_12530).
5) Dethiobiotin => Biotin. Dethiobiotin + Sulfur donor + 2 S-Adenosyl-L-methionine + 2 e- + 2 H+ <=> Biotin + 2 L-Methionine + 2 5'-Deoxyadenosine (R01078, EC 2.8.1.6). Catalysed by biotin synthase: bioB (H9L11_12515).

Pimeloyl-ACP biosynthesis, BioC-BioH pathway, malonyl-ACP => pimeloyl-ACP (module M00572, partly present):
1) Malonyl-[acyl-carrier protein] => Malonyl-[acp] methyl ester. S-Adenosyl-L-methionine + Malonyl-[acyl-carrier protein] <=> S-Adenosyl-L-homocysteine + Malonyl-[acp] methyl ester (R09543, EC 2.1.1.197). Catalysed by malonyl-CoA O-methyltransferase: bioC (H9L11_12525).
2) Malonyl-[acp] methyl ester => 3-Ketoglutaryl-[acp] methyl ester. Malonyl-[acp] methyl ester + Malonyl-[acyl-carrier protein] <=> 3-Ketoglutaryl-[acp] methyl ester + CO2 + Acyl-carrier protein (R10115, EC 2.3.1.179, 2.3.1.41). Catalysed by 3-oxoacyl-[acyl-carrier-protein] synthase I: fabB (H9L11_02095), H9L11_11445; 3-oxoacyl-[acyl-carrier-protein] synthase II: fabF (H9L11_01465), H9L11_11430.
3) 3-Ketoglutaryl-[acp] methyl ester => 3-Hydroxyglutaryl-[acp] methyl ester. 3-Ketoglutaryl-[acp] methyl ester + NADPH + H+ <=> 3-Hydroxyglutaryl-[acp] methyl ester + NADP+ (R10116, EC 1.1.1.100). Catalysed by 3-oxoacyl-[acyl-carrier protein] reductase: fabG (H9L11_01475), fabG (H9L11_11435), H9L11_20080, H9L11_22215, fabG (H9L11_23340).
4) 3-Hydroxyglutaryl-[acp] methyl ester => Enoylglutaryl-[acp] methyl ester. 3-Hydroxyglutaryl-[acp] methyl ester <=> Enoylglutaryl-[acp] methyl ester + H2O (R10117, EC 4.2.1.59). Catalysed by 3-hydroxyacyl-[acyl-carrier-protein] dehydratase: fabZ (H9L11_02675).
5) Enoylglutaryl-[acp] methyl ester => Glutaryl-[acp] methyl ester. Reaction R10118. No gene is listed for this step.
6) Glutaryl-[acp] methyl ester => 3-Ketopimeloyl-[acp] methyl ester. Glutaryl-[acp] methyl ester + Malonyl-[acyl-carrier protein] <=> 3-Ketopimeloyl-[acp] methyl ester + CO2 + Acyl-carrier protein (R10119, EC 2.3.1.179, 2.3.1.41). Catalysed by 3-oxoacyl-[acyl-carrier-protein] synthase I: fabB, H9L11_11445; 3-oxoacyl-[acyl-carrier-protein] synthase II: fabF, H9L11_11430.
7) 3-Ketopimeloyl-[acp] methyl ester => 3-Hydroxypimeloyl-[acp] methyl ester. 3-Ketopimeloyl-[acp] methyl ester + NADPH + H+ <=> 3-Hydroxypimeloyl-[acp] methyl ester + NADP+ (R10120, EC 1.1.1.100). Catalysed by 3-oxoacyl-[acyl-carrier protein] reductase: fabG, H9L11_20080, H9L11_22215.
8) 3-Hydroxypimeloyl-[acp] methyl ester => Enoylpimeloyl-[acp] methyl ester. 3-Hydroxypimeloyl-[acp] methyl ester <=> Enoylpimeloyl-[acp] methyl ester + H2O (R10121, EC 4.2.1.59). Catalysed by 3-hydroxyacyl-[acyl-carrier-protein] dehydratase: fabZ.
9) Enoylpimeloyl-[acp] methyl ester => Pimeloyl-[acyl-carrier protein] methyl ester. Reaction R10122. No gene is listed for this step.
10) Pimeloyl-[acyl-carrier protein] methyl ester => Pimeloyl-[acyl-carrier protein]. Pimeloyl-[acyl-carrier protein] methyl ester + H2O <=> Pimeloyl-[acyl-carrier protein] + Methanol (R09725, EC 3.1.1.85). Catalysed by pimeloyl-[acyl-carrier protein] methyl ester esterase: bioH (H9L11_07550).

Further reactions:
8-Amino-7-(carboxyamino)nonanoate => Dethiobiotin. 8-Amino-7-(carboxyamino)nonanoate + ATP <=> Dethiobiotin + ADP + Orthophosphate (R12934, EC 6.3.3.3). Catalysed by dethiobiotin synthetase: bioD.
Biotin => Biotinyl-5'-AMP. ATP + Biotin <=> Diphosphate + Biotinyl-5'-AMP (R01074, EC 6.3.4.15). Catalysed by BirA family transcriptional regulator, biotin operon repressor / biotin---[acetyl-CoA-carboxylase] ligase: H9L11_05875.
Biotinyl-5'-AMP => Holo-[carboxylase]. Biotinyl-5'-AMP + Apo-[carboxylase] <=> AMP + Holo-[carboxylase] (R05145, EC 6.3.4.15). Catalysed by BirA family transcriptional regulator, biotin operon repressor / biotin---[acetyl-CoA-carboxylase] ligase: H9L11_05875.

Other genes on the map:
H9L11_20340

Modules complete in this genome:
Biotin biosynthesis, pimeloyl-ACP/CoA => biotin (M00123)
